Pathway: Quorum sensing - Streptomyces sp. Go40/10
KEGG pathway stgo02024
Organism: Streptomyces sp. Go40/10 (Prokaryotes > Bacteria > Actinomycetota > Streptomyces)
Projected from a reference pathway through KEGG orthologs, so not all of it need apply to this organism.
Only part of this genome's gene assignments is listed here.
Class: Cellular Processes > Cellular community - prokaryotes

Quorum sensing (QS) is a regulatory system that allows bacteria to share information about cell density and adjust gene expression accordingly. All QS bacteria produce and release chemical signal molecules called autoinducers (AIs) that increase in concentration as a function of cell density. The most commonly studied AIs belong to one of the following three categories: acylated homoserine lactones, also referred to as AI-1, used by Gram-negative bacteria; peptide signals, used by Gram-positive bacteria; and AI-2, used by both Gram-negative and Gram-positive bacteria. QS can be divided into at least 4 steps: production of AIs by the bacterial cell; release of AIs, either actively or passively, into the surrounding environment; recognition of AIs by specific receptors; and leading to changes in gene regulation once they exceed a threshold concentration. The processes controlled by QS include virulence, competence, conjugation, antibiotic production, motility, sporulation, and biofilm formation.

## Genes
- KBP30_07865: phospholipase C [K01114; EC 3.1.4.3]
- KBP30_18905: glutamate decarboxylase [K01580; EC 4.1.1.15]
- KBP30_09980: 3-deoxy-7-phosphoheptulonate synthase class II [K01626; EC 2.5.1.54]
- KBP30_28205: 3-deoxy-7-phosphoheptulonate synthase class II [K01626; EC 2.5.1.54]
- KBP30_19575: pectate lyase [K01728; EC 4.2.2.2]
- KBP30_21605: polysaccharide lyase family 1 protein [K01728; EC 4.2.2.2]
- KBP30_37470: AMP-dependent synthetase/ligase [K01897; EC 6.2.1.3]
- KBP30_29760: branched-chain amino acid ABC transporter permease [K01998]
- KBP30_23085: ABC transporter substrate-binding protein [K01999]
- KBP30_15705: ABC transporter ATP-binding protein [K02031]
- secA (KBP30_24615): preprotein translocase subunit SecA [K03070; EC 7.4.2.8]
- secE (KBP30_17605): preprotein translocase subunit SecE [K03073]
- secG (KBP30_30120): preprotein translocase subunit SecG [K03075]
- secY (KBP30_17385): preprotein translocase subunit SecY [K03076]
- ffh (KBP30_12890): signal recognition particle subunit SRP54 [K03106; EC 3.6.5.4]
- ftsY (KBP30_12920): fused signal recognition particle receptor [K03110]
- yajC (KBP30_32740): preprotein translocase subunit YajC [K03210]
- yidC (KBP30_20825): YidC/Oxa1 family membrane protein insertase [K03217]
- yidC (KBP30_25240): YidC/Oxa1 family membrane protein insertase [K03217]
- KBP30_11600: two-component system, OmpR family, KDP operon response regulator KdpE [K07667]
- KBP30_08660: CRP/FNR family transcriptional regulator, cyclic AMP receptor protein [K10914]
- KBP30_19180: CRP/FNR family transcriptional regulator, cyclic AMP receptor protein [K10914]
- KBP30_15655: ABC transporter permease [K15582]
- KBP30_35995: M4 family metallopeptidase [K20273]
- KBP30_00920: class I lanthipeptide synthase [K20483; EC 3.13.2.4]
- KBP30_00915: class I lanthipeptide synthase [K20484; EC 3.13.2.4]
- KBP30_03490: class I lanthipeptide synthase [K20484; EC 3.13.2.4]
